Lysine metabolism in Prevotella denticola F0289
Subsystem of AGORA 1.03 Prevotella denticola F0289, a genome-scale metabolic model of Prevotella denticola F0289. It holds 6 reactions and 2 genes.

reaction | equation | compartment | EC | gene rule | PMID
L,L-diaminopimelate aminotransferase | LL-2,6-Diaminoheptanedioate + 2-Oxoglutarate <=> L-glutamate(1-) + Water + proton + 2,3,4,5-Tetrahydrodipicolinate | cytosol | - | - | -
Dihydrodipicolinate reductase (NADPH), reversible | 2,3-Dihydrodipicolinate + proton + Nicotinamide adenine dinucleotide phosphate - reduced <=> Nicotinamide adenine dinucleotide phosphate + 2,3,4,5-Tetrahydrodipicolinate | cytosol | - | - | -
Lysine biosynthesis AAA pathway 2/AcetylCoA to Lysine | N2-Acetyl-L-aminoadipyl-delta-phosphate + Nicotinamide adenine dinucleotide phosphate - reduced => N2-Acetyl-L-aminoadipate semialdehyde + Nicotinamide adenine dinucleotide phosphate + hydrogenphosphate | cytosol | - | g.3366.peg.1769 | -
diaminopimelate epimerase | LL-2,6-Diaminoheptanedioate <=> meso-2,6-Diaminoheptanedioate | cytosol | 5.1.1.7 | - | -
diaminopimelate decarboxylase | meso-2,6-Diaminoheptanedioate + proton => carbon dioxide + L-lysinium(1+) | cytosol | 4.1.1.20 | g.3366.peg.393 | -
L-2-Amino-6-oxopimelate conversion to 2,3,4,5-Tetrahydrodipicolinate (spontaneous) | L-2-Amino-6-oxopimelate => Water + proton + 2,3,4,5-Tetrahydrodipicolinate | cytosol | - | unknown gene | -

Genes: g.3366.peg.1769, g.3366.peg.393